Path2Models BMID000000141955: Ascorbate and aldarate metabolism
Organism: Helicobacter hepaticus (strain ATCC 51449 / 3B1)
1 reaction and 2 genes.
The model assigns no subsystems; reactions are grouped by the KEGG pathway of their KEGG reaction, so a group may be only a fragment of its pathway. Arrows are two-way because the pipeline did not curate directions.

reaction | equation | compartment | EC | gene rule | PMID
MNXR24865_i: UDP-glucose:NAD+ 6-oxidoreductase | H2O + UDP-D-glucose(2-) + 2 NAD(+) <=> 3 H(+) + 2 NADH(2-) + UDP-alpha-D-glucuronate(3-) | intracellular | 1.1.1.22 | HH0644 or MetaCyc_GHUA_665_MONOMER | -